C5-branched dibasic acid metabolism in Homo sapiens
Subsystem of blankName (saracardoso/Metabolic_Models), a genome-scale metabolic model of Homo sapiens. It holds 8 reactions and 3 genes.

reaction | equation | compartment | EC | gene rule | PMID
MAR08664 | (3S)-citramalyl-CoA ⇌ H2O + itaconyl-CoA | mitochondria | 4.2.1.56 | - | -
MAR08662 | CoA + GTP + itaconate ⇌ GDP + itaconyl-CoA + Pi | mitochondria | 6.2.1.5 | (SUCLG1 and SUCLG2) or (SUCLA2 and SUCLG1) | -
MAR08663 | ADP + itaconyl-CoA + Pi ⇌ ATP + CoA + itaconate | mitochondria | 6.2.1.5 | (SUCLG1 and SUCLG2) or (SUCLA2 and SUCLG1) | -
MAR08665 | (3S)-citramalyl-CoA ⇌ H2O + mesaconyl-CoA | mitochondria | 4.2.1.56 | - | -
MAR08667 | ADP + mesaconyl-CoA + Pi ⇌ ATP + CoA + mesaconate | mitochondria | 6.2.1.5 | (SUCLG1 and SUCLG2) or (SUCLA2 and SUCLG1) | -
MAR08668 | CoA + GTP + mesaconate ⇌ GDP + mesaconyl-CoA + Pi | mitochondria | 6.2.1.5 | (SUCLG1 and SUCLG2) or (SUCLA2 and SUCLG1) | -
MAR08669 | H2O + mesaconyl-CoA → acetyl-CoA + pyruvate | mitochondria | - | - | -
MAR08666 | (3S)-citramalyl-CoA → acetyl-CoA + pyruvate | mitochondria | 4.1.3.25 | - | -